Metabolism of lipids (systemsomicslab/MSLipidMapper): Reactions with no subsystem (part 1 of 2)
Organism: an organism or community that the file does not name
361 reactions.

1. Ac-PTGS2 dimer oxidises DHA to 17(R)-Hp-DHA (reaction_10645084)
   O2 + DHA => 17(R)-Hp-DHA  (cytosol)

2. ALOX15 dehydrogenates 17(R)-Hp-DHA to 17R(16)-epoxy-DHA (reaction_10645086), EC 1.13.11.33
   17(R)-Hp-DHA + NADP+ => 17R(16)-epoxy-DHA + NADPH  (cytosol)

3. LTA4H:Zn2+ hydrolyses 17R(16)-epoxy-DHA to AT-(N)PD1 (reaction_10645078), EC 3.3.2.10
   17R(16)-epoxy-DHA + H2O => AT-(N)PD1  (cytosol)

4. DBI, ACBD7 bind MCFA-CoA and LCFA-CoA (reaction_10636197)
   MCFA-CoA, LCFA-CoA + DBI, (ACBD7) => DBI,ACBD7:MCFA-CoA,LCFA-CoA  (endoplasmic reticulum lumen)

5. ALOX5 oxidises DPAn-3 to 7-HDPAn-3 (reaction_10645362)
   DPAn-3 + O2 => 7-HDPAn-3  (cytosol)

6. Ac-PTGS2 dimer oxidises EPA to 18(R)-HpEPE or 18(S)-HpEPE (reaction_10645061)
   EPA + O2 => 18(S)-HpEPE, 18(R)-HpEPE  (cytosol)

7. ARSC hydrolyzes steroid sulfates (reaction_10603866), EC 3.1.6.2
   steroid sulfate + H2O => SO4(2-) + steroid  (endoplasmic reticulum lumen)

8. NEU2 cleaves GM3 to form LacCer (cytosol) (reaction_10603742), EC 3.2.1.18
   GM3 + H2O => Neu5Ac + LacCer  (cytosol)

9. Arachidonate is hydroxylated to 19-HETE by CYP(2) (reaction_10609656)
   O2 + NADPH + AA + H+ => NADP+ + H2O + 19-HETE  (endoplasmic reticulum lumen)

10. ALOX15 oxidises 18(S)-HEPE to 18(S)-RvE3 (reaction_10645102), EC 1.13.11.33
   18(S)-HEPE + O2 => 18(S)-RvE3  (cytosol)

11. Isomerization of 25(R) THCA-CoA to 25(S) THCA-CoA (reaction_10580289)
   25(R) THCA-CoA => 25(S) THCA-CoA  (peroxisomal matrix)

12. Reduction of isocaproaldehyde to 4-methylpentan-1-ol (reaction_10581097), EC 1.1.1.21
   H+ + NADPH + ISCAL => MePeOH + NADP+  (cytosol)

13. HSD11B2,HSD11B1 dimer oxidise CORT to COR (reaction_10580742)
   CORT + NADP+ => H+ + NADPH + COR  (cytosol)

14. Prostaglandin E synthase isomerizes PGH2 to PGE2 (reaction_10585168), EC 5.3.99.3
   PGH2 => PGE2  (cytosol)

15. PGE2 is converted to PGF2a by CBR1 (reaction_10609607), EC 1.1.1.189
   H+ + NADPH + PGE2 => PGF2a + NADP+  (cytosol)

16. p-Y389,400-RUFY1 binds PI3P (reaction_10639255)
   PI3P + phospho-rufy1 => p-Y389,400-RUFY1:PI3P  (early endosome membrane)

17. Elongation of eicosapentaenoyl-CoA to docosapentaenoyl-CoA (reaction_10607727), EC 2.3.1.199
   2 NADPH + EPA-CoA + Malonyl-CoA => 2 NADP+ + CoA-SH + DPA-CoA + CO2 + H2O  (endoplasmic reticulum lumen)

18. Elongation of docosapentaenoyl-CoA to tetracosapentaenoyl-CoA (reaction_10607713), EC 2.3.1.199
   DPA-CoA + 2 NADPH + Malonyl-CoA => 2 NADP+ + CoA-SH + TPA-CoA + CO2 + H2O  (endoplasmic reticulum lumen)

19. propionyl-CoA + CO2 + ATP <=> D-methylmalonyl-CoA + ADP + orthophosphate (reaction_10568767), EC 6.4.1.3
   ATP + PROP-CoA + HCO3- => Pi + MEMA-CoA + ADP + H+  (mitochondrial matrix)

20. D-methylmalonyl-CoA <=> L-methylmalonyl-CoA (reaction_10568751), EC 5.1.99.1
   MEMA-CoA => L-MM-CoA  (mitochondrial matrix)

21. MUT isomerises L-MM-CoA to SUCC-CoA (reaction_10568744), EC 5.4.99.2
   L-MM-CoA => SUCC-CoA  (mitochondrial matrix)

22. OXCT dimers transfer CoA from SUCC-CoA to ACA, forming ACA-CoA (reaction_10570716), EC 2.8.3.5
   SUCC-CoA + ACA => ACA-CoA + SUCCA  (mitochondrial matrix)

23. acetoacetyl-CoA + CoA <=> 2 acetyl-CoA (reaction_10570727), EC 2.3.1.9
   CoA-SH + ACA-CoA => 2 Ac-CoA  (mitochondrial matrix)

24. 2 acetyl-CoA <=> acetoacetyl-CoA + CoA (reaction_10570471), EC 2.3.1.9
   2 Ac-CoA => CoA-SH + ACA-CoA  (mitochondrial matrix)

25. 3-Oxotetradecanoyl-CoA+CoA-SH => Lauroyl-CoA + acetyl-CoA (reaction_10572423), EC 2.3.1.16
   CoA-SH + 3-Oxotetradecanoyl-CoA => LAU-CoA + Ac-CoA  (mitochondrial matrix)

26. ACAA2 tetramer transfers acyl group from Ac-CoA to acyl-CoA forming 3OA-CoA and CoA-SH (reaction_10639397), EC 2.3.1.16
   acyl-CoA + Ac-CoA => CoA-SH + 3OA-CoA  (mitochondrial matrix)

27. CPT2 converts acylcarnitine to acyl-CoA (reaction_10582303)
   CoA-SH + C8-C18 Acyl-CAR => CAR + C8-C18 Acyl-CoA  (mitochondrial matrix)

28. 3-Oxohexanoyl-CoA+CoA-SH => Butanoyl-CoA + acetyl-CoA (reaction_10572463), EC 2.3.1.16
   CoA-SH + 3-Oxohexanoyl-CoA => BT-CoA + Ac-CoA  (mitochondrial matrix)

29. Butanoyl-CoA+FAD => Crotonoyl-CoA+FADH2 (reaction_10572461), EC 1.3.99.3
   BT-CoA + FAD + H+ => FADH2 + Crotonoyl-CoA  (mitochondrial matrix)

30. Crotonoyl-CoA+H2O => (S)-3-Hydroxybutanoyl-CoA (reaction_10572452), EC 4.2.1.17
   H2O + Crotonoyl-CoA => 3HB-CoA  (mitochondrial matrix)

31. (S)-Hydroxybutanoyl-CoA+NAD => Acetoacetyl-CoA+NADH+H (reaction_10572450), EC 1.1.1.35
   3HB-CoA + NAD+ => ACA-CoA + NADH + H+  (mitochondrial matrix)

32. ACSF2 ligates CoA-SH to MCFA (reaction_10626951), EC 6.2.1.3
   CoA-SH + ATP + MCFA => PPi + MCFA-CoA + AMP  (mitochondrial matrix)

33. 3-Oxodecanoyl-CoA+CoA-SH => Octanoyl-CoA + acetyl-CoA (reaction_10572486), EC 2.3.1.16
   CoA-SH + 3-Oxodecanoyl-CoA => Ac-CoA + Octanoyl-CoA  (mitochondrial matrix)

34. Octanoyl-CoA+FAD => trans-Oct-2-enoyl-CoA+FADH2 (reaction_10572484), EC 1.3.99.3
   FAD + H+ + Octanoyl-CoA => FADH2 + trans-Oct-2-enoyl-CoA  (mitochondrial matrix)

35. trans-Oct-2-enoyl-CoA+H2O => (S)-Hydroxyoctanoyl-CoA (reaction_10572475), EC 4.2.1.17
   H2O + trans-Oct-2-enoyl-CoA => (S)-Hydroxyoctanoyl-CoA  (mitochondrial matrix)

36. (S)-Hydroxyoctanoyl-CoA+NAD => 3-Oxooctanoyl-CoA+NADH+H (reaction_10572473), EC 1.1.1.35
   (S)-Hydroxyoctanoyl-CoA + NAD+ => 3-Oxooctanoyl-CoA + NADH + H+  (mitochondrial matrix)

37. 3-Oxooctanoyl-CoA+CoA-SH => Hexanoyl-CoA + acetyl-CoA (reaction_10572471), EC 2.3.1.16
   CoA-SH + 3-Oxooctanoyl-CoA => HX-CoA + Ac-CoA  (mitochondrial matrix)

38. Hexanoyl-CoA+FAD => trans-Hex-2-enoyl-CoA+FADH2 (reaction_10572469), EC 1.3.99.3
   HX-CoA + FAD + H+ => FADH2 + trans-Hex-2-enoyl-CoA  (mitochondrial matrix)

39. trans-Hex-2-enoyl-CoA+H2O<=>(S)-Hydroxyhexanoyl-CoA (reaction_10572467), EC 4.2.1.17
   H2O + trans-Hex-2-enoyl-CoA => (S)-Hydroxyhexanoyl-CoA  (mitochondrial matrix)

40. (S)-Hydroxyhexanoyl-CoA+NAD => 3-Oxohexanoyl-CoA+NADH+H (reaction_10572465), EC 1.1.1.35
   (S)-Hydroxyhexanoyl-CoA + NAD+ => NADH + 3-Oxohexanoyl-CoA + H+  (mitochondrial matrix)

41. 3-Oxododecanoyl-CoA+CoA-SH => Decanoyl-CoA + acetyl-CoA (reaction_10572448), EC 2.3.1.16
   CoA-SH + 3-Oxododecanoyl-CoA => Ac-CoA + DEC-CoA  (mitochondrial matrix)

42. Decanoyl-CoA+FAD => trans-Dec-2-enoyl-CoA+FADH2 (reaction_10572492), EC 1.3.99.3
   FAD + H+ + DEC-CoA => FADH2 + tdec2-CoA  (mitochondrial matrix)

43. MECR dimer reduces tdec2-CoA to DEC-CoA (reaction_10642799), EC 1.3.1.38
   NADPH + tdec2-CoA + H+ => NADP+ + DEC-CoA  (mitochondrial matrix)

44. trans-Dec-2-enoyl-CoA+H2O => (S)-Hydroxydecanoyl-CoA (reaction_10572490), EC 4.2.1.17
   H2O + tdec2-CoA => (S)-Hydroxydecanoyl-CoA  (mitochondrial matrix)

45. (S)-Hydroxydecanoyl-CoA+NAD => 3-Oxodecanoyl-CoA+NADH+H (reaction_10572488), EC 1.1.1.35
   NAD+ + (S)-Hydroxydecanoyl-CoA => NADH + 3-Oxodecanoyl-CoA + H+  (mitochondrial matrix)

46. ACSF3 ligates CoA-SH to VLCFA (reaction_10626968)
   CoA-SH + ATP + VLCFA => PPi + AMP + VLCFA-CoA  (mitochondrial matrix)

47. 3-Oxopalmitoyl-CoA+CoA-SH => myristoyl-CoA+acetyl-CoA (reaction_10572446), EC 2.3.1.16
   CoA-SH + 3-Oxopalmitoyl-CoA => MYS-CoA + Ac-CoA  (mitochondrial matrix)

48. myristoyl-CoA+FAD => trans-tetradec-2-enoyl-CoA+FADH2 (reaction_10572425), EC 1.3.99.3
   MYS-CoA + FAD + H+ => FADH2 + trans-Tetradec-2-enoyl-CoA  (mitochondrial matrix)

49. trans-Tetradec-2-enoyl-CoA+H2O => (S)-3-Hydroxytetradecanoyl-CoA (reaction_10572428), EC 4.2.1.17
   H2O + trans-Tetradec-2-enoyl-CoA => (S)-3-Hydroxytetradecanoyl-CoA  (mitochondrial matrix)

50. (S)-3-Hydroxytetradecanoyl-CoA+NAD => 3-Oxotetradecanoyl-CoA+NADH+H (reaction_10572431), EC 1.1.1.35
   (S)-3-Hydroxytetradecanoyl-CoA + NAD+ => NADH + 3-Oxotetradecanoyl-CoA + H+  (mitochondrial matrix)

51. lauroyl-CoA+FAD => 2-trans-Dodecenoyl-CoA+FADH2 (reaction_10572410), EC 1.3.99.3
   LAU-CoA + FAD + H+ => FADH2 + 2-trans-Dodecenoyl-CoA  (mitochondrial matrix)

52. 2-trans-Dodecenoyl-CoA+H2O =>( S)-3-Hydroxydodecanoyl-CoA (reaction_10572401), EC 4.2.1.17
   H2O + 2-trans-Dodecenoyl-CoA => (S)-3-Hydroxydodecanoyl-CoA  (mitochondrial matrix)

53. (S)-3-Hydroxydodecanoyl-CoA+NAD => 3-Oxododecanoyl-CoA+NADH+H (reaction_10572399), EC 1.1.1.35
   NAD+ + (S)-3-Hydroxydodecanoyl-CoA => NADH + 3-Oxododecanoyl-CoA + H+  (mitochondrial matrix)

54. palmitoyl-CoA+FAD => trans-Hexadec-2-enoyl-CoA+FADH2 (reaction_10572440), EC 1.3.99.3
   PalmCoA + FAD + H+ => trans-Hexadec-2-enoyl-CoA + FADH2  (mitochondrial matrix)

55. trans-Hexadec-2-enoyl-CoA+H2O => (S)-3-Hydroxyhexadecanoyl-CoA (reaction_10572442), EC 4.2.1.17
   trans-Hexadec-2-enoyl-CoA + H2O => (S)-3-Hydroxyhexadecanoyl-CoA  (mitochondrial matrix)

56. (S)-3-Hydroxyhexadecanoyl-CoA+NAD => 3-Oxopalmitoyl-CoA+NADH+H (reaction_10572444), EC 1.1.1.35
   (S)-3-Hydroxyhexadecanoyl-CoA + NAD+ => NADH + 3-Oxopalmitoyl-CoA + H+  (mitochondrial matrix)

57. ELOVL7 elongates ICS-CoA and Mal-CoA to 3ODC-CoA (reaction_10595489), EC 2.3.1.199
   ICS-CoA + H+ + Mal-CoA => CoA-SH + 3ODC-CoA + CO2  (cytosol)

58. ACSL1,3,5,6 ligate CoA to PALM to form PALM-CoA (reaction_10582451), EC 6.2.1.3
   ATP + CoA-SH + PALM => PALM-CoA + AMP + PPi + H2O  (cytosol)

59. AWAT2 transfers PALM from PALM-CoA to HXOL, forming palmityl palmitate ester (reaction_10636282), EC 2.3.1.75
   PALM-CoA + HXOL => CoA-SH + PALM-PALM  (cytosol)

60. THCA is conjugated with Coenzyme A (SLC27A5 BACS) (reaction_10580309), EC 6.2.1.3
   ATP + CoA-SH + THCA => 25(R) THCA-CoA + AMP + PPi  (cytosol)

61. ACSBG1,2 ligates CoA-SH to VLCFA, forming VLCFA-CoA (reaction_10626930)
   ATP + CoA-SH + VLCFA => AMP + VLCFA-CoA + PPi  (cytosol)

62. ACLY tetramer transforms CIT to Ac-CoA (reaction_10571859), EC 2.3.3.8
   ATP + CoA-SH + CIT => ADP + OA + Pi + Ac-CoA  (cytosol)

63. ACAT2 condenses 2 Ac-CoA to form ACA-CoA (reaction_10636183), EC 2.3.1.9
   2 Ac-CoA => CoA-SH + ACA-CoA + H2O  (cytosol)

64. Cytosolic cholate and chenodeoxycholate are conjugated with Coenzyme A (SLC27A5 BACS) (reaction_10576118), EC 6.2.1.3
   ATP + CoA-SH + CCA,CDCA => AMP + choloyl-CoA; chenodeoxycholoyl-CoA + H2O + PPi  (cytosol)

65. DHCA is conjugated with Coenzyme A (SLC27A5 BACS) (reaction_10580483), EC 6.2.1.3
   ATP + DHCA + CoA-SH => AMP + 25(R) DHCA-CoA + PPi  (cytosol)

66. ACSL3,4 ligate CoA to AA to form AA-CoA (reaction_10595508), EC 6.2.1.3
   AA + ATP + CoA-SH => AMP + H2O + PPi + AA-CoA  (cytosol)

67. ELOVL1,2,3,5 elongate AA-CoA and Mal-CoA to 3ODCT-CoA (reaction_10595473), EC 2.3.1.199
   H+ + Mal-CoA + AA-CoA => CoA-SH + CO2 + 3ODCT-CoA  (cytosol)

68. AACS ligates CoA-SH to ACA, forming ACA-CoA (reaction_10626911), EC 6.2.1.16
   ATP + CoA-SH + ACA => AMP + ACA-CoA + PPi  (cytosol)

69. 3,7,24THCA is conjugated with Coenzyme A (SLC27A5 BACS) (reaction_10580694), EC 6.2.1.3
   ATP + CoA-SH + 3,7,24THCA => AMP + H2O + PPi + 3,7,24THCA-CoA  (cytosol)

70. Conversion of malonyl-CoA and acetyl-CoA to palmitate (reaction_10571910), EC 2.3.1.85
   14 H+ + 14 NADPH + 7 Mal-CoA + Ac-CoA => 8 CoA-SH + PALM + 14 NADP+ + 6 H2O + 7 CO2  (cytosol)

71. Cho is acetylated to AcCho by CHAT (reaction_10585070), EC 2.3.1.6
   Ac-CoA + Cho => CoA-SH + AcCho  (cytosol)

72. FAR1 reduces PalmCoA to HXOL (reaction_10589599)
   2 H+ + PALM-CoA + 2 NADPH => CoA-SH + HXOL + 2 NADP+  (cytosol)

73. FAR2 reduces PalmCoA to HXOL (reaction_10589609)
   2 H+ + PALM-CoA + 2 NADPH => CoA-SH + HXOL + 2 NADP+  (cytosol)

74. AWAT2 transfers PALM from PALM-CoA to atROL, forming atR-PALM (reaction_10636284), EC 2.3.1.76
   PALM-CoA + atROL => atR-PALM + CoA-SH  (cytosol)

75. ELOVL3,6,7 elongate PALM-CoA and Mal-CoA to 3OOD-CoA (reaction_10595486), EC 2.3.1.199
   H+ + PALM-CoA + Mal-CoA => 3OOD-CoA + CoA-SH + CO2  (cytosol)

76. HSD17B3,12 hydrogenates 3OOD-CoA to 3HODC-CoA (reaction_10595494), EC 1.1.1.330
   3OOD-CoA + H+ + NADPH => 3HODC-CoA + NADP+  (cytosol)

77. ALOX15 oxidises DPAn-3 to 17(S)-Hp-DPAn-3 (reaction_10645311), EC 1.13.11.33
   DPAn-3 + O2 => 17(S)-Hp-DPAn-3  (cytosol)

78. ALOX5 dehydrogenates 17(S)-Hp-DPAn-3 to 16(S),17(S)-epoxy-DPAn-3 (reaction_10645309)
   17(S)-Hp-DPAn-3 + NADP+ => 16(S),17(S)-epoxy-DPAn-3 + NADPH  (cytosol)

79. ALOX5 oxidises 17(S)-Hp-DPAn-3 to 7,17-diHp-DPAn-3 (reaction_10645307)
   17(S)-Hp-DPAn-3 + O2 => 7,17-diHp-DPAn-3  (cytosol)

80. ALOX5 dehydrogenates 7,17-diHp-DPAn-3 to 7,8-epoxy,17-HDPAn-3 (reaction_10645305)
   7,17-diHp-DPAn-3 + NADP+ => NADPH + 7,8-epoxy,17-HDPAn-3  (cytosol)

81. Desaturation of alpha-linoleoyl-CoA to Stearidonoyl-CoA (reaction_10607700), EC 1.14.19.3
   2 NADH + O2 + ALA-CoA => SDA-CoA + 2 NAD+ + 2 H2O  (endoplasmic reticulum lumen)

82. Elongation of stearidonoyl-CoA to eicosatetraenoyl-CoA (reaction_10607710), EC 2.3.1.199
   SDA-CoA + 2 NADPH + Malonyl-CoA => CoA-SH + 2 NADP+ + CO2 + ETA-CoA + H2O  (endoplasmic reticulum lumen)

83. 1,2-diacyl-glycerol 3-phosphate + H2O => 1,2-diacyl-glycerol + orthophosphate (reaction_10572020), EC 3.1.3.4
   H2O + 1,2-daG3P => Pi + DAG  (cytosol)

84. 1,2-diacyl-glycerol + acyl-CoA => triacylglycerol + CoASH [DGAT2] (reaction_10595537), EC 2.3.1.20
   FACoA + DAG => CoA-SH + TAG  (cytosol)

85. PNPLA5 hydrolyzes TAG (reaction_10636240), EC 3.1.1.3
   H2O + TAG => LCFA(-) + H+ + DAG  (cytosol)

86. 1,2-diacyl-glycerol + acyl-CoA => triacylglycerol + CoASH [DGAT1] (reaction_10572029), EC 2.3.1.20
   FACoA + DAG => CoA-SH + TAG  (cytosol)

87. FABPs bind LCFAs (reaction_10618577)
   FABPs + LCFA(-) => FABPs:LCFA  (cytosol)

88. MOGAT1,2,3 transfer acyl group from acyl-CoA to 2-acylglycerol to form DAG (reaction_10632524), EC 2.3.1.22
   acyl-CoA + 2AG => CoA-SH + DAG  (cytosol)

89. AGK:Mg2+ phosphorylates MAG, DAG (reaction_10626995), EC 2.7.1.94
   MAG,DAG + ATP => LPA,PA + ADP  (mitochondrial intermembrane space)

90. PTGS2 dimer oxidises DHA to 13-HDHA (reaction_10645352)
   hydrogen donor + O2 + DHA => hydrogen acceptor + 13-HDHA  (cytosol)

91. ALOX15 oxidises DPAn-6 to 17(S)-HDPAn-6 and 10(S),17(S)-diHDPAn-6 (reaction_10645299), EC 1.13.11.33
   DPAn-6 + O2 => 17(S)-HDPAn-6, 10(S),17(S)-diHDPAn-6  (cytosol)

92. CYP27A1 27-hydroxylates CHOL (reaction_10580307)
   NADPH + CHOL + O2 + H+ => NADP+ + H2O + 27OH-CHOL  (mitochondrial matrix)

93. Formation of fatty acid synthase (FAS) dimer (reaction_10576890), EC 2.3.1.85
   2 phospho-fasn => FASN dimer  (cytosol)

94. ALOX5 oxidises 18(S)-HEPE to 5(S)-Hp-18(S)-HEPE (reaction_10645049)
   18(S)-HEPE + O2 => 5(S)-Hp-18(S)-HEPE  (cytosol)

95. ALOX5 oxidises 5(S)-Hp-18(S)-HEPE to 5S,6S-epoxy-18(S)-HEPE (reaction_10645051)
   5(S)-Hp-18(S)-HEPE + O2 => 5S,6S-epoxy-18(S)-HEPE  (cytosol)

96. LTA4H:Zn2+ hydrolyses 5S,6S-epoxy-18(S)-HEPE to 18(S)-RvE1 (reaction_10645054), EC 3.3.2.10
   H2O + 5S,6S-epoxy-18(S)-HEPE => 18(S)-RvE1  (cytosol)

97. HPGD dimer oxidises 18(S)-RvE1 to 18-oxo-RvE1 (reaction_10645275), EC 1.1.1.141
   NAD+ + 18(S)-RvE1 => 18-oxo-RvE1 + NADH  (cytosol)

98. CYP27B1 hydroxylates 25(OH)D to 1,25(OH)2D (reaction_10584164), EC 1.14.15.18
   25(OH)D + H+ + O2 + NADPH => 1,25(OH)2D + NADP+ + H2O  (cytosol)

99. CYP24A1 hydroxylates 1,25(OH)2D, inactivating it (reaction_10584108)
   1,25(OH)2D + H+ + O2 + NADPH => NADP+ + CTA + H2O  (cytosol)

100. GLA hydrolyzes PSAP(195-273):Gal2Cer:PE (reaction_10650683), EC 3.2.1.22
   H2O + PSAP(195-273):Gal2Cer:PE => GalCer + PE 30,32,34 + PSAP(195-273) dimer + Gal  (lysosomal lumen)

101. GALC hydrolyzes GalCer (reaction_10603830), EC 3.2.1.46
   GalCer + H2O => Glc + CERA  (lysosomal lumen)

102. ASAH1 hydrolyzes ceramide (reaction_10603853), EC 3.5.1.23
   H2O + CERA => RCOO- + SPG  (lysosomal lumen)

103. GBA1:SAPC hydrolyzes GlcCer (reaction_10603706), EC 3.2.1.45
   H2O + GlcCer => Glc + CERA  (lysosomal lumen)

104. palmitoyl-CoA + DHAP => 1-palmitoylglycerone phosphate + CoASH (reaction_10571929), EC 2.3.1.42
   PalmCoA + DHAP => CoA-SH + 1-Palmitoyl dihydroxyacetone phosphate  (peroxisomal matrix)

105. Thiolysis of 3alpha,7alpha,12alpha-trihydroxy-5beta-cholan-24-one-CoA yields choloyl-CoA (3alpha,7alpha,12alpha-trihydroxy-5beta-cholan-24-one-CoA) and propionyl CoA (reaction_10580335), EC 2.3.1.176
   3a,7a,12a-trihydroxy-5b-cholest-24-one-CoA + CoA-SH => choloyl-CoA + propionyl CoA  (peroxisomal matrix)

106. propionyl-CoA + carnitine => propionylcarnitine + CoASH (reaction_10589578), EC 2.3.1.7
   CAR + propionyl CoA => Propionylcarnitine + CoA-SH  (peroxisomal matrix)

107. 3-ketohexacosanoyl-CoA + CoASH => tetracosanoyl-CoA + acetyl-CoA (reaction_10589553), EC 2.3.1.16
   CoA-SH + 3-ketohexacosanoyl-CoA => Ac-CoA + tetracosanoyl-CoA  (peroxisomal matrix)

108. acetyl-CoA + carnitine => acetylcarnitine + CoASH (reaction_10589580), EC 2.3.1.7
   CAR + Ac-CoA => CoA-SH + ACAR  (peroxisomal matrix)

109. 3-ketopristanoyl-CoA + CoASH => 4,8,12-trimethyltridecanoyl-CoA + propionyl-CoA (reaction_10589546), EC 2.3.1.176
   3-ketopristanoyl-CoA + CoA-SH => 4,8,12-trimethyltridecanoyl-CoA + propionyl CoA  (peroxisomal matrix)

110. Thiolysis of 3alpha,7alpha-dihydroxy-5beta-cholan-24-one-CoA yields chenodeoxycholoyl-CoA (3alpha,7alpha-dihydroxy-5beta-cholan-24-one-CoA) and propionyl CoA (reaction_10580493), EC 2.3.1.176
   3a,7a-dihydroxy-5b-cholest-24-one-CoA + CoA-SH => propionyl CoA + chenodeoxycholoyl-CoA  (peroxisomal matrix)

111. Formation of DHA-CoA catalysed by sterol carrier protein X (SCPx) (reaction_10607924), EC 2.3.1.176
   1-3-oxo-THA-CoA + CoA-SH => DHA-CoA + propionyl CoA  (peroxisomal matrix)

112. Conversion of DHA-CoA to docosahexaenoic acid (DHA) (reaction_10607921), EC 3.1.2.1
   H2O + DHA-CoA => CoA-SH + DHA  (peroxisomal matrix)

113. Formation of DHA-CoA catalysed by 3-ketoacyl-CoA thiolase (reaction_10607929), EC 2.8.3.8
   1-3-oxo-THA-CoA + CoA-SH => DHA-CoA + Ac-CoA  (peroxisomal matrix)

114. acetyl-CoA + H2O => acetate + CoASH + H+ (reaction_10589583), EC 3.1.2.1
   H2O + Ac-CoA => CH3COO- + H+ + CoA-SH  (peroxisomal matrix)

115. Hydrolysis of choloyl-CoA to cholate and CoASH (reaction_10580479), EC 3.1.2.27
   choloyl-CoA + H2O => H+ + CoA-SH + CCA  (peroxisomal matrix)

116. 1-palmitoylglycerone phosphate + hexadecanol => O-hexadecylglycerone phosphate + palmitate (reaction_10589602), EC 2.5.1.26
   HXOL + 1-Palmitoyl dihydroxyacetone phosphate => GO3P + PALM  (peroxisomal matrix)

117. GDE1 hydrolyzes GroPIns (reaction_10635532), EC 3.1.4.44
   GroPIns + H2O => Ins + G3P  (cytosol)

118. PGP:Mg2+ dimer hydrolyses G3P to glycerol (reaction_10643007), EC 3.1.3.21
   G3P + H2O => Glycerol + Pi  (cytosol)

119. glycerol 3-phosphate + acyl-CoA => 1-acylglycerol 3-phosphate + CoASH [mitochondrial membrane-associated] (reaction_10571992), EC 2.3.1.15
   FACoA + G3P => CoA-SH + 1-acyl LPA  (cytosol)

120. G3P is acylated to 1-acyl LPA by AGPAT6 (reaction_10595525), EC 2.3.1.15
   acyl-CoA + G3P => 1-acyl LPA + CoA-SH  (cytosol)

121. 2xHSD17B8:2xCBR4 reduces 3OA-ACP to 3HA-ACP (reaction_10637884), EC 1.1.1.100
   3OA-ACP + NADPH + H+ => NADP+ + 3HA-ACP  (mitochondrial matrix)

122. PRKD1,2,3 phosphorylates CERT1-2 (reaction_10592332), EC 2.7.11.13
   ATP + CERT1-2 => phospho-p-S132-CERT1-2 + ADP + H+  (cytosol)

123. CSNK1G2 phosphorylates p-CERT1-2 (reaction_10592343), EC 2.7.11.1, 2.7.11.28, 2.7.11.29, 2.7.11.3, 2.7.11.9
   2 ATP + phospho-p-S132-CERT1-2 => phospho-p-S,S132,T-CERT1-2 + 2 ADP + 2 H+  (cytosol)

124. 5beta-cholestan-3alpha, 7alpha-diol is hydroxylated to 5beta-cholestan-3alpha, 7alpha, 26-triol (reaction_10580481)
   5beta-cholestan-3alpha, 7alpha-diol + NADPH + O2 + H+ => NADP+ + H2O + 5beta-cholestan-3alpha,7alpha,26-triol  (mitochondrial matrix)

125. 5beta-cholestan-3alpha, 7alpha, 26-triol is oxidized to 3alpha, 7alpha-dihydroxy-5beta-cholestan-26-al (reaction_10580491)
   NADP+ + 5beta-cholestan-3alpha,7alpha,26-triol => NADPH + 3alpha,7alpha-dihydroxy-5beta-cholestan-26-al + H+  (mitochondrial matrix)

126. 3alpha, 7alpha-dihydroxy-5beta-cholestan-26-al is oxidized to 3alpha, 7alpha-dihydroxy-5beta-cholestanoate (DHCA) (reaction_10580487)
   NADPH + 3alpha,7alpha-dihydroxy-5beta-cholestan-26-al + O2 + H+ => NADP+ + H2O + DHCA  (mitochondrial matrix)

127. PSAP(195-273) forms a dimer (reaction_10650642)
   2 psap => PSAP(195-273) dimer  (lysosomal lumen)

128. Desaturation of Linoleoyl-CoA to gamma-linolenoyl-CoA (reaction_10607721), EC 1.14.19.3
   2 NADH + O2 + LA-CoA => 2 NAD+ + 2 H2O + GLA-CoA  (endoplasmic reticulum lumen)

129. Elongation of gamma-lenolenoyl-CoA to dihomo-gamma-lenolenoyl-CoA (reaction_10607717), EC 2.3.1.199
   2 NADPH + Malonyl-CoA + GLA-CoA => CoA-SH + 2 NADP+ + CO2 + DGL-CoA + H2O  (endoplasmic reticulum lumen)

130. VDR agonists bind VDR (reaction_10647016)
   VDR agonists + VDR => VDR:VDR agonists  (nucleoplasm)

131. ALOX12:Fe2+ oxidises DPAn-3 to 14(S)-Hp-DPAn-3 (reaction_10645315), EC 1.13.11.31
   DPAn-3 + O2 => 14(S)-Hp-DPAn-3  (cytosol)

132. ALOX5 oxidises 14(S)-Hp-DPAn-3 to MaR3n-3 DPA (reaction_10645313)
   O2 + 14(S)-Hp-DPAn-3 => MaR3n-3 DPA  (cytosol)

133. p-Y389,400-RUFY1 binds RAB4A:GTP, RAB5:GTP, RAB14:GTP (reaction_10639245)
   RAB5A:GTP + RAB14:GTP + phospho-rufy1 + RAB4A:GTP => p-Y389,400-RUFY1:p-Y389,400-RUFY1:RAB4A:GTP:RAB5:GTP:RAB14:GTP  (early endosome membrane)

134. Elongation of arachidonyl-CoA to docosatetraenoyl-CoA (reaction_10607693), EC 2.3.1.199
   AA-CoA + 2 NADPH + Malonyl-CoA => CoA-SH + DTA-CoA + CO2 + H2O  (endoplasmic reticulum lumen)

135. Elongation of docosatetraenoyl-CoA to tetracosatetraenoyl-CoA (reaction_10607719), EC 2.3.1.199
   DTA-CoA + 2 NADPH + Malonyl-CoA => CoA-SH + CO2 + TTA-CoA + H2O  (endoplasmic reticulum lumen)

136. Desaturation of tetracosatetraenoyl-CoA to tetracosapentaenoyl-CoA (reaction_10607723), EC 1.14.19.3
   2 NADH + O2 + TTA-CoA => TPA-CoA + 2 NAD+ + 2 H2O  (endoplasmic reticulum lumen)

137. PI is exchanged with PC by PITPNB (reaction_10603149)
   PI:PITPNB + PC => PC:PITPNB + PI  (Golgi membrane)

138. ALOX5 oxidises 17(R)-HDHA to 4(S)-Hp-17(R)-HDHA (reaction_10645082)
   17(R)-HDHA + O2 => 4(S)-Hp-17(R)-HDHA  (cytosol)

139. ALOX5 dehydrogenates 4(S)-Hp-17(R)-HDHA to 4S(5)-epoxy-17(R)-HDHA (reaction_10645098)
   4(S)-Hp-17(R)-HDHA + NADP+ => NADPH + 4S(5)-epoxy-17(R)-HDHA  (cytosol)

140. LTA4H:Zn2+ hydrolyses 4S(5)-epoxy-17(R)-HDHA to AT-RvD3 or AT-RvD4 (reaction_10645090), EC 3.3.2.10
   4S(5)-epoxy-17(R)-HDHA + H2O => AT-RvD3, AT-RvD4  (cytosol)

141. EBP isomerizes ZYMSTNL to LTHSOL (reaction_10634553), EC 5.3.3.1
   ZYMSTNL => LTHSOL  (endoplasmic reticulum membrane)

142. GLA hydrolyzes PSAP(195-273):Gb3Cer:PE (reaction_10603760), EC 3.2.1.22
   H2O + PSAP(195-273):Gb3Cer:PE => PSAP(195-273):LacCer:PE + Gal  (lysosomal lumen)

143. PPT2 hydrolyses PALMCoA to PALM (reaction_10625610)
   PALM-CoA + H2O => PALM + H+ + CoA-SH  (lysosomal lumen)

144. PPT1 hydrolyses palmitoylated proteins (reaction_10625897), EC 3.1.2.22
   PALM:protein + H2O => PALM + protein + H+  (lysosomal lumen)

145. Isomerization of (2R)-pristanoyl-CoA to (2S)-pristanoyl-CoA (reaction_10589544)
   (2R) Pristanoyl-CoA => (2S) Pristanoyl-CoA  (peroxisomal matrix)

146. (2S)-pristanoyl-CoA + O2 => trans-2,3-dehydropristanoyl-CoA + H2O2 (ACOX3) (reaction_10589542)
   (2S) Pristanoyl-CoA + O2 => H2O2 + trans-2,3-dehydropristanoyl-CoA  (peroxisomal matrix)

147. ALPI dimer hydrolyses phosphate monoesters (reaction_10639897), EC 3.1.3.1
   phosphate monoester + H2O => Alcohol + Pi  (extracellular region)

148. Phospholipid phosphatase 6 hydrolyses Presqualene diphosphate to presqualene monophosphate (reaction_10642023)
   H2O + PSQPP => H+ + PSMP + Pi  (cytosol)

149. Isomerization of 25(R) DHCA-CoA to 25(S) DHCA-CoA (reaction_10580485)
   25(R) DHCA-CoA => 25(S) DHCA-CoA  (peroxisomal matrix)

150. TECR,TECRL dehydrogenate TOD-CoA to ST-CoA (reaction_10595501), EC 1.3.8.9
   TOD-CoA + H+ + NADPH => ST-CoA + NADP+  (cytosol)

151. SCD desaturates ST-CoA to OLE-CoA (reaction_10625906), EC 1.14.19.1
   2 Fe(2+)Cb5 + ST-CoA + 2 H+ + O2 => 2 Fe(3+)Cb5 + OLE-CoA + 2 H2O  (cytosol)

152. ALDH3A2-1 oxidises HD2NAL to PALM (reaction_10626242), EC 1.2.1.3
   HD2NAL + NAD+ + H2O => PALM + NADH + H+  (cytosol)

153. SGMS1 transfers phosphocholine onto ceramide (reaction_10592392), EC 2.7.8.27
   PC + CERA => SPHM + DAG  (Golgi membrane)

154. MTMR12 binds MTM1 (reaction_10635119)
   mtmr12 + MTM1 => MTM1:MTMR12  (cytosol)

155. MTMR6 binds MTMR9 (reaction_10635070)
   mtmr9 + MTMR6 => MTMR6:MTMR9  (cytosol)

156. DHAP is converted to 1-acyl GO3P by GNPAT (reaction_10603095), EC 2.3.1.42
   DHAP + acyl-CoA => CoA-SH + GO3P  (cytosol)

157. DHRS7B reduces GO3P to HXDG3P (reaction_10571936), EC 1.1.1.101
   H+ + GO3P + NADPH => HXDG3P + NADP+  (cytosol)

158. Arachidonate is epoxidated to 14,15-EET by CYP(5) (reaction_10652808)
   AA + H+ + O2 + NADPH => 14,15-EET + NADP+ + H2O  (cytosol)

159. 14,15-EET is hydrolysed to 14,15-DHET by EPHX2 (reaction_10652806), EC 3.3.2.10
   14,15-EET + H2O => 14,15-DHET  (cytosol)

160. Arachidonate is hydroxylated to 17-HETE by CYP(1) (reaction_10652802)
   O2 + NADPH + AA + H+ => NADP+ + H2O + 17-HETE  (endoplasmic reticulum lumen)

161. Ac-PTGS2 dimer oxidises DHA to 17-HDHA (macrophages) (reaction_10645358)
   O2 + DHA => 17-HDHA  (cytosol)

162. Arachidonate is hydroxylated to 18-HETE by CYP(1) (reaction_10652804)
   O2 + NADPH + AA + H+ => NADP+ + H2O + 18-HETE  (endoplasmic reticulum lumen)

163. ACOT2,9,THEM4,5 hydrolyse MCFA-CoA, LCFA-CoA (reaction_10625631), EC 3.1.2.20
   H2O + MCFA-CoA, LCFA-CoA => CoA-SH + MCFA, LCFA + H+  (mitochondrial matrix)

164. NR1H4 binds DCA, CDCA, LCHA (reaction_10618689)
   DCA,CDCA,LCHA + nr1h4 => NR1H4:DCA,CDCA,LCHA  (nucleoplasm)

165. NR1H4:DCA,CDCA,LCHA binds RXRA and NCOA1,2 (reaction_10618714)
   NCOA1,NCOA2,RXRA + NR1H4:DCA,CDCA,LCHA => NCOA1,2:RXRA:NR1H4:DCA,CDCA,LCHA  (nucleoplasm)

166. PTGS2 dimer oxidises EPA to PGH3 (reaction_10645366)
   EPA + O2 => PGH3  (cytosol)

167. PTPLs dehydrate VLC3HA-CoA to VLCTDA-CoA (reaction_10623485), EC 4.2.1.150, 4.2.1.74
   VLC3HA-CoA => 2,3-TE-CoA + H2O  (cytosol)

168. MTMR12 binds MTMR2 (reaction_10635123)
   mtmr12 + MTMR2 => MTMR2:MTMR12  (cytosol)

169. HMG CoA => acetoacetic acid + acetyl CoA (reaction_10570725), EC 4.1.3.4
   HMG CoA => Ac-CoA + ACA  (mitochondrial matrix)

170. acetoacetic acid + NADH + H+ <=> beta-hydroxybutyrate + NAD+ (reaction_10570469), EC 1.1.1.30
   NADH + H+ + ACA => bHBA + NAD+  (mitochondrial matrix)

171. D-beta hydroxybutyrate+NAD+ <=> acetoacetate+NADH+H+ (reaction_10570473), EC 1.1.1.30
   bHBA + NAD+ => NADH + H+ + ACA  (mitochondrial matrix)

172. ALOX12:Fe2+ oxidises DHA to 14(S)-Hp-DHA (reaction_10645092)
   O2 + DHA => 14(S)-Hp-DHA  (cytosol)

173. ALOX5 oxidises 14(S)-Hp-DHA to 7(S),14(S)-diHp-DHA (reaction_10645297)
   O2 + 14(S)-Hp-DHA => 7(S),14(S)-diHp-DHA  (cytosol)

174. ALOX12:Fe2+ dehydrogenates 14(S)-Hp-DPAn-3 to 13,14-epoxy-DPAn-3 (reaction_10645317), EC 1.13.11.31
   14(S)-Hp-DHA + NADP+ => 13,14(S)-epoxy-DPAn-3 + NADPH  (cytosol)

175. ALOX12:Fe2+ dehydrogenates 14(S)-Hp-DHA to 13(S),14(S)-epoxy-DHA (reaction_10645293), EC 1.13.11.31
   14(S)-Hp-DHA + NADP+ => 13(S),14(S)-epoxy-DHA + NADPH  (cytosol)